Biosynthesis of cofactors - Methylobacterium aquaticum (part 2 of 2)
KEGG pathway maqu01240
Organism: Methylobacterium aquaticum (Prokaryotes > Bacteria > Alphaproteobacteria > Methylobacterium)
Genes are placed on KEGG's reference pathway by orthology. The organism may not use every step.

Pimeloyl-ACP biosynthesis, BioC-BioH pathway, malonyl-ACP => pimeloyl-ACP (module M00572, partly present)
6. Glutaryl-[acp] methyl ester => 3-Ketopimeloyl-[acp] methyl ester. Glutaryl-[acp] methyl ester + Malonyl-[acyl-carrier protein] <=> 3-Ketopimeloyl-[acp] methyl ester + CO2 + Acyl-carrier protein (R10119, EC 2.3.1.179, 2.3.1.41). Catalysed by 3-oxoacyl-[acyl-carrier-protein] synthase I: fabB; 3-oxoacyl-[acyl-carrier-protein] synthase II: fabB.
7. 3-Ketopimeloyl-[acp] methyl ester => 3-Hydroxypimeloyl-[acp] methyl ester. 3-Ketopimeloyl-[acp] methyl ester + NADPH + H+ <=> 3-Hydroxypimeloyl-[acp] methyl ester + NADP+ (R10120, EC 1.1.1.100). Catalysed by 3-oxoacyl-[acyl-carrier protein] reductase: fabG.
8. 3-Hydroxypimeloyl-[acp] methyl ester => Enoylpimeloyl-[acp] methyl ester. 3-Hydroxypimeloyl-[acp] methyl ester <=> Enoylpimeloyl-[acp] methyl ester + H2O (R10121, EC 4.2.1.59). Catalysed by 3-hydroxyacyl-[acyl-carrier-protein] dehydratase: fabA.
9. Enoylpimeloyl-[acp] methyl ester => Pimeloyl-[acyl-carrier protein] methyl ester. Enoylpimeloyl-[acp] methyl ester + NADPH + H+ <=> Pimeloyl-[acyl-carrier protein] methyl ester + NADP+ (R10122, EC 1.3.1.10). Catalysed by enoyl-[acyl-carrier protein] reductase I: fabI.
10. Pimeloyl-[acyl-carrier protein] methyl ester => Pimeloyl-[acyl-carrier protein]. Reaction R09725. No gene is listed for this step.

Tetrahydrofolate biosynthesis, mediated by ribA and trpF, GTP => THF (module M00840, partly present)
1. GTP => 2,5-Diamino-6-(5-phospho-D-ribosylamino)pyrimidin-4(3H)-one. Reaction R00425 (ribA, ribB), as in step 1 of module M00125.
2. 2,5-Diamino-6-(5-phospho-D-ribosylamino)pyrimidin-4(3H)-one => Dihydroneopterin phosphate. Reaction R11072. No gene is listed for this step.
3. Dihydroneopterin phosphate => 7,8-Dihydroneopterin. Reaction R04621. No gene is listed for this step.
4. 7,8-Dihydroneopterin => 6-(Hydroxymethyl)-7,8-dihydropterin. 7,8-Dihydroneopterin <=> Glycolaldehyde + 6-(Hydroxymethyl)-7,8-dihydropterin (R03504, EC 4.1.2.25). Catalysed by 7,8-dihydroneopterin aldolase/epimerase/oxygenase: folB (Maq22A_c05245).
5. 6-(Hydroxymethyl)-7,8-dihydropterin => 6-Hydroxymethyl-7,8-dihydropterin diphosphate. ATP + 6-(Hydroxymethyl)-7,8-dihydropterin <=> AMP + 6-Hydroxymethyl-7,8-dihydropterin diphosphate (R03503, EC 2.7.6.3). Catalysed by 2-amino-4-hydroxy-6-hydroxymethyldihydropteridine diphosphokinase: folK (Maq22A_c05240).
6. From the product of step 4: 6-(Hydroxymethyl)-7,8-dihydropterin => Dihydropteroate. 6-(Hydroxymethyl)-7,8-dihydropterin + 4-Aminobenzoate <=> Dihydropteroate + H2O (R03066, EC 2.5.1.15). Catalysed by dihydropteroate synthase: folP (Maq22A_c05250).
7. From the product of step 5: 6-Hydroxymethyl-7,8-dihydropterin diphosphate => Dihydropteroate. 6-Hydroxymethyl-7,8-dihydropterin diphosphate + 4-Aminobenzoate <=> Diphosphate + Dihydropteroate (R03067, EC 2.5.1.15). Catalysed by dihydropteroate synthase: folP.
8. Dihydropteroate => Dihydrofolate. ATP + Dihydropteroate + L-Glutamate <=> ADP + Orthophosphate + Dihydrofolate (R02237, EC 6.3.2.12, 6.3.2.17). Catalysed by dihydrofolate synthase / folylpolyglutamate synthase: folC (Maq22A_c15210), folC (Maq22A_c24990).
9. Dihydrofolate <=> Tetrahydrofolate. Tetrahydrofolate + NAD+ <=> Dihydrofolate + NADH + H+ (R00936, EC 1.5.1.3). Catalysed by dihydrofolate reductase: folA (Maq22A_1p37325). Alternatively: Tetrahydrofolate + NADP+ <=> Dihydrofolate + NADPH + H+ (R00939, EC 1.5.1.3). Catalysed by dihydrofolate reductase: folA.

Ubiquinone biosynthesis, prokaryotes, chorismate (+ polyprenyl-PP) => ubiquinol (module M00117, partly present)
1. Chorismate <=> 4-Hydroxybenzoate. Reaction R01302. No gene is listed for this step.
2. 4-Hydroxybenzoate + all-trans-Polyprenyl diphosphate => 4-Hydroxy-3-polyprenylbenzoate. all-trans-Polyprenyl diphosphate + 4-Hydroxybenzoate <=> 4-Hydroxy-3-polyprenylbenzoate + Diphosphate (R05000, EC 2.5.1.39). Catalysed by 4-hydroxybenzoate polyprenyltransferase: ubiA (Maq22A_1p31825).
3. 4-Hydroxy-3-polyprenylbenzoate => 2-Polyprenylphenol. 2-Polyprenylphenol + CO2 <=> 4-Hydroxy-3-polyprenylbenzoate (R04985, EC 4.1.1.98). Catalysed by flavin prenyltransferase: ubiX (Maq22A_c13960).
4. 2-Polyprenylphenol => 2-Polyprenyl-6-hydroxyphenol. Reaction R08768. No gene is listed for this step.
5. 2-Polyprenyl-6-hydroxyphenol => 2-Polyprenyl-6-methoxyphenol. 2-Polyprenyl-6-hydroxyphenol + S-Adenosyl-L-methionine <=> 2-Polyprenyl-6-methoxyphenol + S-Adenosyl-L-homocysteine (R08769, EC 2.1.1.222). Catalysed by 2-polyprenyl-6-hydroxyphenyl methylase / 3-demethylubiquinone-9 3-methyltransferase: ubiG (Maq22A_c01950).
6. 2-Polyprenyl-6-methoxyphenol => 2-Methoxy-6-all-trans-polyprenyl-1,4-benzoquinol. 2-Polyprenyl-6-methoxyphenol + Oxygen <=> 2-Methoxy-6-all-trans-polyprenyl-1,4-benzoquinol + H2O (R12658, EC 1.14.13.-). Catalysed by 2-octaprenyl-6-methoxyphenol hydroxylase: ubiH (Maq22A_c14815), ubiH (Maq22A_c18375).
7. 2-Methoxy-6-all-trans-polyprenyl-1,4-benzoquinol => 5-Methoxy-2-methyl-3-(all-trans-polyprenyl)benzene-1,4-diol. S-Adenosyl-L-methionine + 2-Methoxy-6-all-trans-polyprenyl-1,4-benzoquinol <=> S-Adenosyl-L-homocysteine + 5-Methoxy-2-methyl-3-(all-trans-polyprenyl)benzene-1,4-diol (R09737, EC 2.1.1.201). Catalysed by demethylmenaquinone methyltransferase / 2-methoxy-6-polyprenyl-1,4-benzoquinol methylase: ubiE (Maq22A_c25075).
8. 5-Methoxy-2-methyl-3-(all-trans-polyprenyl)benzene-1,4-diol => 3-Demethylubiquinol. Reaction R12067. No gene is listed for this step.
9. 3-Demethylubiquinol => Ubiquinol. S-Adenosyl-L-methionine + 3-Demethylubiquinol <=> S-Adenosyl-L-homocysteine + Ubiquinol (R12657, EC 2.1.1.64). Catalysed by 2-polyprenyl-6-hydroxyphenyl methylase / 3-demethylubiquinone-9 3-methyltransferase: ubiG.

Thiamine biosynthesis, prokaryotes, AIR (+ DXP/glycine) => TMP/TPP (module M00895, partly present)
1. Sulfur-carrier protein => Adenylyl-[sulfur-carrier protein]. Reaction R07459. No gene is listed for this step.
2. Adenylyl-[sulfur-carrier protein] => Thiocarboxy-[sulfur-carrier protein]. Reaction R07461. No gene is listed for this step.
3. New starting compound: Glycine => Iminoglycine. Glycine + Oxygen <=> Iminoglycine + Hydrogen peroxide (R07463, EC 1.4.3.19). Catalysed by glycine oxidase: dadA (Maq22A_c24795).
4. 1-Deoxy-D-xylulose 5-phosphate + Iminoglycine + Thiocarboxy-[sulfur-carrier protein] => 2-[(2R,5Z)-2-Carboxy-4-methylthiazol-5(2H)-ylidene]ethyl phosphate. 1-Deoxy-D-xylulose 5-phosphate + Iminoglycine + Thiocarboxy-[sulfur-carrier protein] <=> 2-[(2R,5Z)-2-Carboxy-4-methylthiazol-5(2H)-ylidene]ethyl phosphate + Sulfur-carrier protein + 2 H2O (R10247, EC 2.8.1.10). Catalysed by thiazole synthase: thiG (Maq22A_c24815).
5. 2-[(2R,5Z)-2-Carboxy-4-methylthiazol-5(2H)-ylidene]ethyl phosphate => 2-(2-Carboxy-4-methylthiazol-5-yl)ethyl phosphate. Reaction R09977. No gene is listed for this step.
6. New starting compound: Aminoimidazole ribotide => 4-Amino-2-methyl-5-(phosphooxymethyl)pyrimidine. Aminoimidazole ribotide + S-Adenosyl-L-methionine <=> 4-Amino-2-methyl-5-(phosphooxymethyl)pyrimidine + 5'-Deoxyadenosine + L-Methionine + Formate + CO (R03472, EC 4.1.99.17). Catalysed by phosphomethylpyrimidine synthase: thiC (Maq22A_c04380).
7. 4-Amino-2-methyl-5-(phosphooxymethyl)pyrimidine => 4-Amino-5-hydroxymethyl-2-methylpyrimidine diphosphate. ATP + 4-Amino-2-methyl-5-(phosphooxymethyl)pyrimidine <=> ADP + 4-Amino-5-hydroxymethyl-2-methylpyrimidine diphosphate (R04509, EC 2.7.4.7). Catalysed by hydroxymethylpyrimidine/phosphomethylpyrimidine kinase: thiD (Maq22A_c09205).
8. 4-Amino-5-hydroxymethyl-2-methylpyrimidine diphosphate + 2-(2-Carboxy-4-methylthiazol-5-yl)ethyl phosphate => Thiamin monophosphate. 4-Amino-5-hydroxymethyl-2-methylpyrimidine diphosphate + 2-(2-Carboxy-4-methylthiazol-5-yl)ethyl phosphate <=> Thiamin monophosphate + Diphosphate + CO2 (R10712, EC 2.5.1.3). Catalysed by thiamine-phosphate pyrophosphorylase: Maq22A_1p31005, thiE (Maq22A_c09210), Maq22A_c24820.
9. Thiamin monophosphate => Thiamin diphosphate. ATP + Thiamin monophosphate <=> ADP + Thiamin diphosphate (R00617, EC 2.7.4.16). Catalysed by thiamine-monophosphate kinase: thiL (Maq22A_1p33310).

De novo pyrimidine biosynthesis, glutamine (+ PRPP) => UMP (module M00051, partly present)
1. L-Glutamine => Carbamoyl phosphate. 2 ATP + L-Glutamine + HCO3- + H2O <=> 2 ADP + Orthophosphate + L-Glutamate + Carbamoyl phosphate (R00575, EC 6.3.5.5). Catalysed by carbamoyl-phosphate synthase large subunit: carB (Maq22A_1p31240); carbamoyl-phosphate synthase small subunit: carA (Maq22A_c24760).
2. Carbamoyl phosphate => N-Carbamoyl-L-aspartate. Reaction R01397. No gene is listed for this step.
3. N-Carbamoyl-L-aspartate => (S)-Dihydroorotate. (S)-Dihydroorotate + H2O <=> N-Carbamoyl-L-aspartate (R01993, EC 3.5.2.3). Catalysed by dihydroorotase: pyrC (Maq22A_1p34365), pyrC (Maq22A_c13210), Maq22A_c21795.
4. (S)-Dihydroorotate => Orotate. (S)-Dihydroorotate + Quinone <=> Orotate + Hydroquinone (R01868, EC 1.3.5.2). Catalysed by dihydroorotate dehydrogenase: pyrD (Maq22A_1p37190).
5. Orotate + 5-Phospho-alpha-D-ribose 1-diphosphate => Orotidine 5'-phosphate. Orotidine 5'-phosphate + Diphosphate <=> Orotate + 5-Phospho-alpha-D-ribose 1-diphosphate (R01870, EC 2.4.2.10). Catalysed by orotate phosphoribosyltransferase: pyrE (Maq22A_c21240).
6. Orotidine 5'-phosphate => UMP. Orotidine 5'-phosphate <=> UMP + CO2 (R00965, EC 4.1.1.23). Catalysed by orotidine-5'-phosphate decarboxylase: pyrF (Maq22A_1p31925).

Pyridoxal phosphate biosynthesis, erythrose-4P => pyridoxal-P (module M00124, partly present)
1. D-Erythrose 4-phosphate <=> 4-Phospho-D-erythronate. Reaction R01825. No gene is listed for this step.
2. 4-Phospho-D-erythronate <=> 2-Oxo-3-hydroxy-4-phosphobutanoate. Reaction R04210. No gene is listed for this step.
3. 2-Oxo-3-hydroxy-4-phosphobutanoate <=> O-Phospho-4-hydroxy-L-threonine. O-Phospho-4-hydroxy-L-threonine + 2-Oxoglutarate <=> 2-Oxo-3-hydroxy-4-phosphobutanoate + L-Glutamate (R05085, EC 2.6.1.52). Catalysed by phosphoserine aminotransferase: serC (Maq22A_1p34240).
4. O-Phospho-4-hydroxy-L-threonine => 2-Amino-3-oxo-4-phosphonooxybutyrate. O-Phospho-4-hydroxy-L-threonine + NAD+ <=> 2-Amino-3-oxo-4-phosphonooxybutyrate + NADH + H+ (R05681, EC 1.1.1.262). Catalysed by 4-hydroxythreonine-4-phosphate dehydrogenase: pdxA (Maq22A_c24600).
5. 2-Amino-3-oxo-4-phosphonooxybutyrate => 3-Amino-2-oxopropyl phosphate. 2-Amino-3-oxo-4-phosphonooxybutyrate <=> 3-Amino-2-oxopropyl phosphate + CO2 (R07406, EC 1.1.1.262). Catalysed by 4-hydroxythreonine-4-phosphate dehydrogenase: pdxA.
6. 3-Amino-2-oxopropyl phosphate => Pyridoxine phosphate. 3-Amino-2-oxopropyl phosphate + 1-Deoxy-D-xylulose 5-phosphate <=> Pyridoxine phosphate + Orthophosphate + 2 H2O (R05838, EC 2.6.99.2). Catalysed by pyridoxine 5-phosphate synthase: pdxJ (Maq22A_c14130).
7. Pyridoxine phosphate => Pyridoxal phosphate. Pyridoxine phosphate + Oxygen <=> Hydrogen peroxide + Pyridoxal phosphate (R00278, EC 1.4.3.5). Catalysed by pyridoxamine 5'-phosphate oxidase: pdxH (Maq22A_c04300), Maq22A_c17770.

Pantothenate biosynthesis, valine/L-aspartate => pantothenate (module M00119, partly present)
1. L-Valine <=> 3-Methyl-2-oxobutanoic acid. L-Valine + 2-Oxoglutarate <=> 3-Methyl-2-oxobutanoic acid + L-Glutamate (R01214, EC 2.6.1.42). Catalysed by branched-chain amino acid aminotransferase: ilvE (Maq22A_1p30215), ilvE (Maq22A_1p37600), ilvE (Maq22A_c18340), ilvE (Maq22A_c18600).
2. 3-Methyl-2-oxobutanoic acid => 2-Dehydropantoate. 5,10-Methylenetetrahydrofolate + 3-Methyl-2-oxobutanoic acid + H2O <=> Tetrahydrofolate + 2-Dehydropantoate (R01226, EC 2.1.2.11). Catalysed by 3-methyl-2-oxobutanoate hydroxymethyltransferase: panB (Maq22A_c16765).
3. 2-Dehydropantoate => (R)-Pantoate. (R)-Pantoate + NADP+ <=> 2-Dehydropantoate + NADPH + H+ (R02472, EC 1.1.1.169). Catalysed by 2-dehydropantoate 2-reductase: apbA (Maq22A_c05955), apbA (Maq22A_c20210), apbA (Maq22A_c23695).
4. New starting compound: L-Aspartate => beta-Alanine. Reaction R00489. No gene is listed for this step.
5. (R)-Pantoate + beta-Alanine => Pantothenate. ATP + (R)-Pantoate + beta-Alanine <=> AMP + Diphosphate + Pantothenate (R02473, EC 6.3.2.1). Catalysed by pantoate--beta-alanine ligase: panC (Maq22A_c00955).

Methanofuran biosynthesis (module M00935, partly present)
1. D-Glyceraldehyde 3-phosphate => (5-Formylfuran-3-yl)methyl phosphate. (5-Formylfuran-3-yl)methyl phosphate + Orthophosphate + 2 H2O <=> 2 D-Glyceraldehyde 3-phosphate (R10935, EC 4.2.3.153). Catalysed by (5-formylfuran-3-yl)methyl phosphate synthase: Maq22A_c16390.
2. (5-Formylfuran-3-yl)methyl phosphate => [5-(Aminomethyl)furan-3-yl]methyl phosphate. Reaction R11038. No gene is listed for this step.
3. [5-(Aminomethyl)furan-3-yl]methyl phosphate => [5-(Aminomethyl)furan-3-yl]methyl diphosphate. [5-(Aminomethyl)furan-3-yl]methyl phosphate + ATP <=> [5-(Aminomethyl)furan-3-yl]methyl diphosphate + ADP (R11039, EC 2.7.4.31). Catalysed by 5-(aminomethyl)-3-furanmethanol phosphate kinase: Maq22A_c16380.
4. New starting compound: L-Tyrosine => Tyramine. Reaction R00736. No gene is listed for this step.
5. Tyramine => gamma-Glutamyltyramine. Reaction R10902. No gene is listed for this step.
6. [5-(Aminomethyl)furan-3-yl]methyl diphosphate + gamma-Glutamyltyramine => (4-{4-[2-(gamma-L-Glutamylamino)ethyl]phenoxymethyl}furan-2-yl)methanamine. [5-(Aminomethyl)furan-3-yl]methyl diphosphate + gamma-Glutamyltyramine <=> (4-{4-[2-(gamma-L-Glutamylamino)ethyl]phenoxymethyl}furan-2-yl)methanamine + Diphosphate (R11040, EC 2.5.1.131). Catalysed by (4-(4-[2-(gamma-L-glutamylamino)ethyl]phenoxymethyl)furan-2-yl)methanamine synthase: Maq22A_c23990.

Further reactions
  Demethylmenaquinol => Menaquinol. Demethylmenaquinol + S-Adenosyl-L-methionine <=> Menaquinol + S-Adenosyl-L-homocysteine (R09736, EC 2.1.1.163). Catalysed by demethylmenaquinone methyltransferase / 2-methoxy-6-polyprenyl-1,4-benzoquinol methylase: ubiE.
  Coproporphyrin III => Fe-coproporphyrin III. Fe-coproporphyrin III + 2 H+ <=> Coproporphyrin III + Fe2+ (R11329, EC 4.99.1.9). Catalysed by protoporphyrin/coproporphyrin ferrochelatase: hemH.
  Glycine => 5-Aminolevulinate. Succinyl-CoA + Glycine <=> 5-Aminolevulinate + CoA + CO2 (R00830, EC 2.3.1.37). Catalysed by 5-aminolevulinate synthase: bioF (Maq22A_c01740).
  Sirohydrochlorin => Siroheme. Siroheme + 2 H+ <=> Fe2+ + Sirohydrochlorin (R02864, EC 4.99.1.4). Catalysed by uroporphyrin-III C-methyltransferase / precorrin-2 dehydrogenase / sirohydrochlorin ferrochelatase: cysG.
  D-Glucose 1-phosphate => UDP-glucose. UTP + D-Glucose 1-phosphate <=> Diphosphate + UDP-glucose (R00289, EC 2.7.7.9). Catalysed by UTP--glucose-1-phosphate uridylyltransferase: galU (Maq22A_c19545).
  UDP-glucose => UDP-glucuronate. UDP-glucose + H2O + 2 NAD+ <=> UDP-glucuronate + 2 NADH + 2 H+ (R00286, EC 1.1.1.22). Catalysed by UDPglucose 6-dehydrogenase: ugd (Maq22A_c05820).
  L-Gulonate => L-Gulono-1,4-lactone. L-Gulono-1,4-lactone + H2O <=> L-Gulonate (R02933, EC 3.1.1.17). Catalysed by gluconolactonase: Maq22A_2p40390, Maq22A_2p40765, Maq22A_2p41870, Maq22A_c16555, Maq22A_c26495, Maq22A_c26690.
  Dethiobiotin => Biotin. Dethiobiotin + Sulfur donor + 2 S-Adenosyl-L-methionine + 2 e- + 2 H+ <=> Biotin + 2 L-Methionine + 2 5'-Deoxyadenosine (R01078, EC 2.8.1.6). Catalysed by biotin synthase: bioB (Maq22A_c08870).
  3-Aminopropanal => beta-Alanine. 3-Aminopropanal + NAD+ + H2O <=> beta-Alanine + NADH + H+ (R00904, EC 1.2.1.3). Catalysed by aldehyde dehydrogenase (NAD+): putA (Maq22A_c12590), putA (Maq22A_c12685), putA (Maq22A_c15750).
  Chorismate => 4-Amino-4-deoxychorismate. Chorismate + L-Glutamine <=> 4-Amino-4-deoxychorismate + L-Glutamate (R01716, EC 2.6.1.85). Catalysed by para-aminobenzoate synthetase component II: pabA (Maq22A_c18345); para-aminobenzoate synthetase component I: trpE (Maq22A_c18350).
  Phylloquinone => Phylloquinol. Phylloquinone + NADH + H+ <=> Phylloquinol + NAD+ (R03816, EC 1.6.5.2). Catalysed by NAD(P)H dehydrogenase (quinone): mdaB (Maq22A_c12625); NAD(P)H dehydrogenase (quinone): wrbA (Maq22A_c08220).
  Heme => Heme O. Heme + H2O + trans,trans-Farnesyl diphosphate <=> Heme O + Diphosphate (R07411, EC 2.5.1.141). Catalysed by heme o synthase: cyoE (Maq22A_1p32765).
  Heme O => Heme A. Heme O + H2O + 2 Acceptor <=> Heme A + 2 Reduced acceptor (R07412, EC 1.17.99.9). Catalysed by heme a synthase: ctaA (Maq22A_c26125).
  GTP => 7,8-Dihydroneopterin 3'-triphosphate. GTP + H2O <=> 7,8-Dihydroneopterin 3'-triphosphate + Formate (R00424, EC 3.5.4.16). Catalysed by GTP cyclohydrolase IA: folE (Maq22A_c15540).
  7,8-Dihydroneopterin 3'-triphosphate => 6-Pyruvoyltetrahydropterin. 7,8-Dihydroneopterin 3'-triphosphate <=> 6-Pyruvoyltetrahydropterin + Triphosphate (R04286, EC 4.2.3.12). Catalysed by 6-pyruvoyltetrahydropterin/6-carboxytetrahydropterin synthase: Maq22A_c27700.
  4-Methyl-5-(2-phosphooxyethyl)thiazole + 4-Amino-5-hydroxymethyl-2-methylpyrimidine diphosphate => Thiamin monophosphate. 4-Amino-5-hydroxymethyl-2-methylpyrimidine diphosphate + 4-Methyl-5-(2-phosphooxyethyl)thiazole <=> Diphosphate + Thiamin monophosphate (R03223, EC 2.5.1.3). Catalysed by thiamine-phosphate pyrophosphorylase: Maq22A_1p31005, thiE, Maq22A_c24820.
  Menaquinone => Menaquinol. Menaquinone + H+ + NADH <=> Menaquinol + NAD+ (R02964, EC 1.6.5.2). Catalysed by NAD(P)H dehydrogenase (quinone): mdaB; NAD(P)H dehydrogenase (quinone): wrbA.
  NAD+ => NADP+. ATP + NAD+ <=> ADP + NADP+ (R00104, EC 2.7.1.23). Catalysed by NAD+ kinase: Maq22A_c16850.
  Dihydrofolate <=> Folate. Dihydrofolate + NAD+ <=> Folate + NADH + H+ (R02235, EC 1.5.1.3). Catalysed by dihydrofolate reductase: folA.
  Folate => Tetrahydrofolate. Tetrahydrofolate + 2 NAD+ <=> Folate + 2 NADH + 2 H+ (R00937, EC 1.5.1.3). Catalysed by dihydrofolate reductase: folA.
  Tetrahydrofolate <=> THF-L-glutamate. ATP + Tetrahydrofolate + L-Glutamate <=> ADP + Orthophosphate + THF-L-glutamate (R00942, EC 6.3.2.17). Catalysed by dihydrofolate synthase / folylpolyglutamate synthase: folC.
  Folate => Tetrahydrofolate. Tetrahydrofolate + 2 NADP+ <=> Folate + 2 NADPH + 2 H+ (R00940, EC 1.5.1.3). Catalysed by dihydrofolate reductase: folA.
  Dihydrofolate <=> Folate. Dihydrofolate + NADP+ <=> Folate + NADPH + H+ (R02236, EC 1.5.1.3). Catalysed by dihydrofolate reductase: folA.
  UDP-glucuronate <=> UDP-D-galacturonate (R01385, EC 5.1.3.6). Catalysed by UDP-glucuronate 4-epimerase: wcaG (Maq22A_c11410).
  4-Amino-5-hydroxymethyl-2-methylpyrimidine => 4-Amino-2-methyl-5-(phosphooxymethyl)pyrimidine. ATP + 4-Amino-5-hydroxymethyl-2-methylpyrimidine <=> ADP + 4-Amino-2-methyl-5-(phosphooxymethyl)pyrimidine (R03471, EC 2.7.1.49). Catalysed by hydroxymethylpyrimidine/phosphomethylpyrimidine kinase: thiD.
  Enzyme N6-(dihydrolipoyl)lysine <=> Enzyme N6-(lipoyl)lysine. Enzyme N6-(dihydrolipoyl)lysine + NAD+ <=> Enzyme N6-(lipoyl)lysine + NADH + H+ (R07618, EC 1.8.1.4). Catalysed by dihydrolipoyl dehydrogenase: lpd (Maq22A_c11290), lpd (Maq22A_c13020), lpd (Maq22A_c16975), lpd (Maq22A_c19030), lpd (Maq22A_c21190).
  Pyridoxal <=> Pyridoxal phosphate. ATP + Pyridoxal <=> ADP + Pyridoxal phosphate (R00174, EC 2.7.1.35). Catalysed by pyridoxine kinase: pdxK (Maq22A_c01420).
  L-Methionine => S-Adenosyl-L-methionine. Orthophosphate + Diphosphate + S-Adenosyl-L-methionine <=> ATP + L-Methionine + H2O (R00177, EC 2.5.1.6). Catalysed by S-adenosylmethionine synthetase: metK (Maq22A_1p34325).
  Nicotinamide => Nicotinate. Nicotinamide + H2O <=> Nicotinate + Ammonia (R01268, EC 3.5.1.19). Catalysed by nicotinamidase/pyrazinamidase: pncA (Maq22A_c18360).
  Nicotinate => Nicotinate D-ribonucleotide. Nicotinate D-ribonucleotide + Diphosphate + ADP + Orthophosphate <=> Nicotinate + 5-Phospho-alpha-D-ribose 1-diphosphate + ATP + H2O + H+ (R01724, EC 6.3.4.21). Catalysed by nicotinate phosphoribosyltransferase: pncB (Maq22A_c12165).
  Cob(I)alamin => Cobamide coenzyme. ATP + Cob(I)alamin <=> Triphosphate + Cobamide coenzyme (R01492, EC 2.5.1.17). Catalysed by cob(I)alamin adenosyltransferase: meaD; cob(I)alamin adenosyltransferase: btuR.
  Pyridoxine <=> Pyridoxine phosphate. ATP + Pyridoxine <=> ADP + Pyridoxine phosphate (R01909, EC 2.7.1.35). Catalysed by pyridoxine kinase: pdxK.
  3-(4-Hydroxyphenyl)pyruvate => Homogentisate. 3-(4-Hydroxyphenyl)pyruvate + Oxygen <=> Homogentisate + CO2 (R02521, EC 1.13.11.27). Catalysed by 4-hydroxyphenylpyruvate dioxygenase: Maq22A_c01290.
  7,8-Dihydromethanopterin => 5,6,7,8-Tetrahydromethanopterin. 5,6,7,8-Tetrahydromethanopterin + NADP+ <=> 7,8-Dihydromethanopterin + H+ + NADPH (R03388, EC 1.5.1.47). Catalysed by dihydromethanopterin reductase: dmrA (Maq22A_c11465).
  5,6,7,8-Tetrahydromethanopterin => Tetrahydrosarcinapterin. ATP + 5,6,7,8-Tetrahydromethanopterin + L-Glutamate <=> ADP + Orthophosphate + Tetrahydrosarcinapterin (R09594, EC 6.3.2.33). Catalysed by tetrahydromethanopterin:alpha-L-glutamate ligase: rimK (Maq22A_c16480).
  L-Cysteine => [Enzyme]-S-sulfanylcysteine. [Enzyme]-cysteine + L-Cysteine <=> [Enzyme]-S-sulfanylcysteine + L-Alanine (R07460, EC 2.8.1.7). Catalysed by cysteine desulfurase: nifS (Maq22A_c16300).
  Reduced FMN => Dimethylbenzimidazole. Reduced FMN + Oxygen <=> Dimethylbenzimidazole + D-Erythrose 4-phosphate + H2O (R09083, EC 1.13.11.79). Catalysed by 5,6-dimethylbenzimidazole synthase: nfnB (Maq22A_c24535).
  7,8-Dihydrobiopterin => Tetrahydrobiopterin. Tetrahydrobiopterin + NADP+ <=> 7,8-Dihydrobiopterin + NADPH + H+ (R11765, EC 1.5.1.3). Catalysed by dihydrofolate reductase: folA.
  THF-polyglutamate <=> THF-polyglutamate. ATP + THF-polyglutamate(n) + L-Glutamate <=> ADP + Orthophosphate + THF-polyglutamate(n+1) (R04241, EC 6.3.2.17). Catalysed by dihydrofolate synthase / folylpolyglutamate synthase: folC.

Modules complete in this genome
  Adenine ribonucleotide biosynthesis, IMP => ADP,ATP (M00049)
  Pyrimidine ribonucleotide biosynthesis, UMP => UDP/UTP,CDP/CTP (M00052)
  C1-unit interconversion, prokaryotes (M00140)
  NAD biosynthesis, aspartate => quinolinate => NAD (M00115)
  Glutathione biosynthesis, glutamate => glutathione (M00118)
  Coenzyme A biosynthesis, pantothenate => CoA (M00120)
  Cobalamin biosynthesis, cobyrinate a,c-diamide => cobalamin (M00122)
  Lipoic acid biosynthesis, plants and bacteria, octanoyl-ACP => dihydrolipoyl-E2/H (M00881)
  Molybdenum cofactor biosynthesis, GTP => molybdenum cofactor (M00880)
